Glycolysis / Gluconeogenesis - Patiriisocius sp. Uisw_017
KEGG pathway pati00010
Organism: Patiriisocius sp. Uisw_017 (Prokaryotes > Bacteria > Bacteroidota > Patiriisocius)
Genes are placed on KEGG's reference pathway by orthology. The organism may not use every step.
Only part of this genome's gene assignments is listed here.
Class: Metabolism > Carbohydrate metabolism

Glycolysis is the process of converting glucose into pyruvate and generating small amounts of ATP (energy) and NADH (reducing power). It is a central pathway that produces important precursor metabolites: six-carbon compounds of glucose-6P and fructose-6P and three-carbon compounds of glycerone-P, glyceraldehyde-3P, glycerate-3P, phosphoenolpyruvate, and pyruvate. Acetyl-CoA, another important precursor metabolite, is produced by oxidative decarboxylation of pyruvate. When the enzyme genes of this pathway are examined in completely sequenced genomes, the reaction steps of three-carbon compounds from glycerone-P to pyruvate form a conserved core module, which is found in almost all organisms and which sometimes contains operon structures in bacterial genomes. Gluconeogenesis is a synthesis pathway of glucose from noncarbohydrate precursors. It is essentially a reversal of glycolysis with minor variations of alternative paths.

Reactions:
  Phosphoenolpyruvate => Pyruvate. ATP + Pyruvate <=> ADP + Phosphoenolpyruvate (R00200, EC 2.7.1.40). Catalysed by pyruvate kinase: pyk (ABXT67_04905).
  D-Fructose 1,6-bisphosphate => D-Fructose 6-phosphate. D-Fructose 1,6-bisphosphate + H2O <=> D-Fructose 6-phosphate + Orthophosphate (R00762, EC 3.1.3.11). Catalysed by fructose-1,6-bisphosphatase I: fbp (ABXT67_04390).
  Enzyme N6-(dihydrolipoyl)lysine <=> Enzyme N6-(lipoyl)lysine. Enzyme N6-(dihydrolipoyl)lysine + NAD+ <=> Enzyme N6-(lipoyl)lysine + NADH + H+ (R07618, EC 1.8.1.4). Catalysed by dihydrolipoyl dehydrogenase: lpdA (ABXT67_11890), lpdA (ABXT67_15045).
  Acetate => Acetyl-CoA. ATP + Acetate + CoA <=> AMP + Diphosphate + Acetyl-CoA (R00235, EC 6.2.1.1). Catalysed by acetyl-CoA synthetase: acs (ABXT67_04455).
